Vitamin B2 metabolism in Escherichia coli O26 H11 str CVM10026
Subsystem of AGORA2 Escherichia coli O26 H11 str CVM10026, a genome-scale metabolic model of Escherichia coli O26 H11 str CVM10026, version 2.01. It holds 14 reactions and 13 genes.

reaction | equation | compartment | EC | gene rule | PMID
DB4PS: 3,4-Dihydroxy-2-butanone-4-phosphate synthase | D-ribulose 5-phosphate(2-) => 3,4-dihydroxy-2-butanone 4-phosphate + Formate + H+ | cytosol | 4.1.99.12 | 1165951.3.2968_6.peg | -
RBFSa: riboflavin synthase | 4-(1-D-Ribitylamino)-5-aminouracil + 3,4-dihydroxy-2-butanone 4-phosphate => 6,7-Dimethyl-8-(1-D-ribityl)lumazine + 2 H2O + phosphate | cytosol | 2.5.1.9 | 1165951.3.2833_8.peg | -
RBFSb: riboflavin synthase | 2 6,7-Dimethyl-8-(1-D-ribityl)lumazine => 4-(1-D-Ribitylamino)-5-aminouracil + Riboflavin | cytosol | 2.5.1.9 | 1165951.3.5060_10.peg | -
RBFK: Riboflavin Kinase | ATP + Riboflavin => ADP + FMN + H+ | cytosol | 2.7.1.26 | 1165951.3.81_17_19.peg | -
FMNAT: FMN Adenylyltransferase | ATP + FMN + H+ => FAD + Diphosphate | cytosol | 2.7.7.2 | 1165951.3.81_17_19.peg | -
FMNRx: FMN reductase | FMN + H+ + NADH => Reduced FMN + NAD+ | cytosol | 1.5.1.29 | BC59_RS16550 | -
DHPPDA2: diaminohydroxyphosphoribosylaminopryrimidine deaminase (25drapp) | 2,5-Diamino-6-(ribosylamino)-4-(3H)-pyrimidinone 5-phosphate + H2O + H+ => 5-Amino-6-(5-phosphoribosylamino)uracil + Ammonium | cytosol | 3.5.4.26 | 1165951.3.2834_2_5.peg | -
APRAUR: 5-amino-6-(5-phosphoribosylamino)uracil reductase | 5-Amino-6-(5-phosphoribosylamino)uracil + H+ + NADPH => 5-Amino-6-(5-phosphoribitylamino)uracil + NADP+ | cytosol | 1.1.1.193 | 1165951.3.2834_2_5.peg | -
PMDPHT: pyrimidine phosphatase | 5-Amino-6-(5-phosphoribitylamino)uracil + H2O => 4-(1-D-Ribitylamino)-5-aminouracil + phosphate | cytosol | 3.1.3.- | - | -
FERO: Ferroxidase | 4 Fe2+ + 4 H+ + O2 => 4 Fe3+ + 2 H2O | cytosol | 1.16.3.1 | BC59_RS28550 | -
GTPCII: GTP cyclohydrolase II | GTP + 3 H2O => 2,5-Diamino-6-hydroxy-4-(5-phosphoribosylamino)-pyrimidine + Formate + 2 H+ + Diphosphate | cytosol | 3.5.4.25 | 1165951.3.3218.peg | -
DHPPDA: diaminohydroxyphosphoribosylaminopyrimidine deaminase | 2,5-Diamino-6-hydroxy-4-(5-phosphoribosylamino)-pyrimidine + H2O + H+ => 5-Amino-6-(5-phosphoribosylamino)uracil + Ammonium | cytosol | 3.5.4.26 | BC59_RS15095 and BC59_RS15095 | -
GTPDPK: GTP diphosphokinase | ATP + GTP => AMP + Guanosine 3-diphosphate 5-triphosphate + H+ | cytosol | 2.7.6.5 | BC59_RS25790 or BC59_RS10645 | -
NTD5_a: 5-Nucleotidase (dTMP) | H2O + NMN => phosphate + N-Ribosylnicotinamide | cytosol | 3.1.3.35, 3.1.3.5, 3.1.3.89 | BC59_RS05865 or BC59_RS21705 | -